AGORA2 Escherichia coli KTE121: Inositol phosphate metabolism
Organism: Escherichia coli KTE121
9 reactions and 9 genes.

1. 1-Phosphatidyl-1D-Myo-Inositol-3, 4-Bisphosphate 4-Phosphohydrolase (HMR_6549), EC 3.1.3.66
   H2O + 1-phosphatidyl-1D-myo-inositol 3,4-bisphosphate(5-) → 1-phosphatidyl-1D-myo-inositol 3-phosphate(3-) + phosphate  (cytosol)
   Genes: A1Y9_RS04800

2. Inositol-1, 4, 5-Trisphosphate 3-Kinase (MI145PK)
   ATP + 1D-myo-inositol 1,4,5-trisphosphate(6-) → ADP + H+ + 1D-myo-inositol 1,3,4,5-tetrakisphosphate(8-)  (cytosol)
   Genes: A1Y9_RS23185 or WP_001550907.1

3. Myo-Inositol 1-Phosphatase (MI1PP), EC 3.1.3.25
   H2O + 1D-myo-inositol 1-phosphate(2-) → myo-inositol + phosphate  (cytosol)
   Genes: A1Y9_RS14425

4. Inositol-3, 4-Bisphosphate 4-Phosphatase (MI34PP), EC 3.1.3.66
   H2O + 1D-myo-Inositol 3,4-bisphosphate → 1D-myo-inositol 3-phosphate(2-) + phosphate  (cytosol)
   Genes: A1Y9_RS04800

5. Myo-Inositol 3-Phosphatase (MI3PP), EC 3.1.3.25
   H2O + 1D-myo-inositol 3-phosphate(2-) → myo-inositol + phosphate  (cytosol)
   Genes: A1Y9_RS14425

6. Myo-Inositol 4-Phosphatase (MI4PP), EC 3.1.3.25
   H2O + 1D-myo-inositol 4-phosphate(2-) → myo-inositol + phosphate  (cytosol)
   Genes: A1Y9_RS14425

7. myo-Inositol-hexakisphosphate 6-phosphohydrolase (MINOHPPH)
   H2O + myo-inositol hexakisphosphate(12-) ⇌ myo-inositol 1,3,4,5,6-pentakisphosphate(10-) + phosphate  (cytosol)
   Genes: A1Y9_RS03770 or WP_001132956.1

8. Phosphatidylinositol-3,4,5-trisphosphate 3-phosphohydrolase (PITPPH)
   H2O + 1-phosphatidyl-1D-myo-inositol 3,4,5-trisphosphate(7-) ⇌ phosphatidylinositol 4,5-bisphosphate + phosphate  (cytosol)
   Genes: WP_001551282.1

9. ATP:1-phosphatidyl-1D-myo-inositol-4-phosphate 5-phosphotransferase (PMIPPT)
   ATP + 1-phosphatidyl-1D-myo-inositol 4-phosphate(3-) ⇌ ADP + H+ + phosphatidylinositol 4,5-bisphosphate  (cytosol)
   Genes: WP_000193393.1 or WP_000818618.1